# One carbon pool by folate - Anaplasma marginale Gypsy Plains
KEGG pathway amp00670
Organism: Anaplasma marginale Gypsy Plains (Prokaryotes > Bacteria > Alphaproteobacteria > Anaplasma)
Derived from the reference map by orthology, which does not show that the pathway is active here.
Class: Metabolism > Metabolism of cofactors and vitamins

## C1-unit interconversion, prokaryotes (module M00140, partly present)
1) Tetrahydrofolate <=> 5,10-Methylenetetrahydrofolate. 5,10-Methylenetetrahydrofolate + Glycine + H2O <=> Tetrahydrofolate + L-Serine (R00945, EC 2.1.2.1). Catalysed by glycine hydroxymethyltransferase: U128_00600.
2) 5,10-Methylenetetrahydrofolate <=> 5,10-Methenyltetrahydrofolate. 5,10-Methylenetetrahydrofolate + NADP+ <=> 5,10-Methenyltetrahydrofolate + NADPH (R01220, EC 1.5.1.5). Catalysed by methylenetetrahydrofolate dehydrogenase (NADP+) / methenyltetrahydrofolate cyclohydrolase: U128_00660.
3) 5,10-Methenyltetrahydrofolate <=> 10-Formyltetrahydrofolate. 5,10-Methenyltetrahydrofolate + H2O <=> 10-Formyltetrahydrofolate + H+ (R01655, EC 3.5.4.9). Catalysed by methylenetetrahydrofolate dehydrogenase (NADP+) / methenyltetrahydrofolate cyclohydrolase: U128_00660.
4) 10-Formyltetrahydrofolate <=> Tetrahydrofolate. Reaction R00943. No gene is listed for this step.

## Further reactions
- L-Methionine => S-Adenosyl-L-methionine. Orthophosphate + Diphosphate + S-Adenosyl-L-methionine <=> ATP + L-Methionine + H2O (R00177, EC 2.5.1.6). Catalysed by S-adenosylmethionine synthetase: U128_05030.
- 5,10-Methylenetetrahydrofolate <=> Tetrahydrofolate. 5,10-Methylenetetrahydrofolate + dUMP + NADPH + H+ <=> Tetrahydrofolate + dTMP + NADP+ (R06613, EC 2.1.1.148). Catalysed by thymidylate synthase (FAD): U128_00625.
- Folinic acid => 5,10-Methenyltetrahydrofolate. ATP + Folinic acid + H+ <=> ADP + Orthophosphate + 5,10-Methenyltetrahydrofolate (R02301, EC 6.3.3.2). Catalysed by 5-formyltetrahydrofolate cyclo-ligase: U128_02355.
- 10-Formyltetrahydrofolate <=> Tetrahydrofolate. 10-Formyltetrahydrofolate + 1-(5'-Phosphoribosyl)-5-amino-4-imidazolecarboxamide <=> Tetrahydrofolate + 1-(5'-Phosphoribosyl)-5-formamido-4-imidazolecarboxamide (R04560, EC 2.1.2.3). Catalysed by phosphoribosylaminoimidazolecarboxamide formyltransferase / IMP cyclohydrolase: U128_04285.

## Other genes on the map
- U128_00785: dihydrolipoamide dehydrogenase [K00382; EC 1.8.1.4]
- U128_03080: dihydrolipoamide dehydrogenase [K00382; EC 1.8.1.4]
